Path2Models BMID000000140700: Stilbenoid, diarylheptanoid and gingerol biosynthesis
Organism: Burkholderia pseudomallei (strain K96243)
1 reaction and 1 gene.
The model assigns no subsystems; reactions are grouped by the KEGG pathway of their KEGG reaction, so a group may be only a fragment of its pathway. Arrows are two-way because the pipeline did not curate directions.

- piceatannol <=> trans-resveratrol in the intracellular. R04257 (EC 1.14.-.-), encoded by BPSS0023. KEGG R04257.